ModelinRefCondition_indole_c (bgoli/cbmpy-dev): Glyoxylate and dicarboxylate metabolism
Organism: an organism or community that the file does not name
5 reactions.
The model file names no subsystems; reactions are grouped by the subsystem or pathway that their identifiers have in BiGG, VMH, KEGG or MetaCyc, so a group may be only a fragment of its pathway.

reaction | equation | compartment | EC | gene rule | PMID
DDPGA: 2-dehydro-3-deoxy-phosphogluconate aldolase | 4-Hydroxy-2-oxoglutarate <-> Pyruvate + Glyoxylate | cytosol | 4.1.3.16, 4.1.3.42 | - | -
SPT_syn: serine-glyoxilate aminotransferase | Glyoxylate + L-Serine <-> Glycine + Hydroxypyruvate | cytosol | 2.6.1.45 | - | -
GLXO3r: glyoxylate dehydrogenase | O2 + H2O + Glyoxylate <-> H+ + Hydrogen peroxide + Oxalate | cytosol | 1.2.3.5 | - | -
GLYCTO1: Glycolate oxidase | O2 + Glycolate -> Hydrogen peroxide + Glyoxylate | cytosol | 1.1.3.15 | - | -
FDH6pp: Formate Dehydrogenase (ferrocytochrome c6) (periplasm) | 2 Ferricytochrome c6 [periplasm] + Formate [cytosol] -> H+ [cytosol] + CO2 [cytosol] + 2 Ferrocytochrome c6 [periplasm] | several | - | - | -